Pathway: Metabolic pathways - Salvia splendens (scarlet sage) (part 9 of 15)
KEGG pathway sspl01100
Organism: Salvia splendens (scarlet sage) (Eukaryotes > Plants > Eudicots > Mint family)
Genes are placed on KEGG's reference pathway by orthology. The organism may not use every step.

Further reactions:
* Reduced plastocyanin + Oxidized ferredoxin => Oxidized plastocyanin + Reduced ferredoxin. Reduced plastocyanin + Oxidized ferredoxin + hn <=> Oxidized plastocyanin + Reduced ferredoxin (R09542, EC 1.97.1.12). Catalysed by photosystem I P700 chlorophyll a apoprotein A1: 121754310, 121788935, psaA (59436027); photosystem I P700 chlorophyll a apoprotein A2: 121788936, psaB (59436082); photosystem I iron-sulfur center: psaC (59436033).
* D-Ribose 5-phosphate + D-Glyceraldehyde 3-phosphate + L-Glutamine <=> Pyridoxal phosphate. D-Ribose 5-phosphate + D-Glyceraldehyde 3-phosphate + L-Glutamine <=> Pyridoxal phosphate + L-Glutamate + 3 H2O + Orthophosphate (R10089, EC 4.3.3.6). Catalysed by pyridoxal 5'-phosphate synthase pdxS subunit: 121743541, 121749762, 121780446, 121782705, 121787424, 121789419, 121811520; pyridoxal 5'-phosphate synthase pdxT subunit: PDX2 (121744020).
* L-Lysine <=> N6-(L-1,3-Dicarboxypropyl)-L-lysine. N6-(L-1,3-Dicarboxypropyl)-L-lysine + NADP+ + H2O <=> L-Lysine + 2-Oxoglutarate + NADPH + H+ (R00716, EC 1.5.1.8). Catalysed by alpha-aminoadipic semialdehyde synthase: 121796221, 121799967.
* N6-(L-1,3-Dicarboxypropyl)-L-lysine <=> L-2-Aminoadipate 6-semialdehyde. N6-(L-1,3-Dicarboxypropyl)-L-lysine + NAD+ + H2O <=> L-Glutamate + L-2-Aminoadipate 6-semialdehyde + NADH + H+ (R02313, EC 1.5.1.9). Catalysed by alpha-aminoadipic semialdehyde synthase: 121796221, 121799967.
* L-2-Aminoadipate 6-semialdehyde <=> L-2-Aminoadipate. L-2-Aminoadipate 6-semialdehyde + NAD+ + H2O <=> L-2-Aminoadipate + NADH + H+ (R03102, EC 1.2.1.31). Catalysed by aldehyde dehydrogenase family 7 member A1: 121769176, 121772143, 121789974, 121797122, 121801193.
* L-2-Aminoadipate 6-semialdehyde <=> L-2-Aminoadipate. L-2-Aminoadipate 6-semialdehyde + NADP+ + H2O <=> L-2-Aminoadipate + NADPH + H+ (R03103, EC 1.2.1.31). Catalysed by aldehyde dehydrogenase family 7 member A1: 121769176, 121772143, 121789974, 121797122, 121801193.
* 2-Oxoadipate <=> Glutaryl-CoA. 2-Oxoadipate + CoA + NAD+ <=> Glutaryl-CoA + CO2 + NADH + H+ (R01933, EC 1.2.1.-). Catalysed by dihydrolipoyl dehydrogenase: 121749036, 121767638, 121768138, 121771820, 121771955, 121792318, 121796082, 121799806, 121801228, 121801853, 121807320; 2-oxoglutarate dehydrogenase E2 component (dihydrolipoamide succinyltransferase): 121748835, 121792298, 121798938.
* Malonyl-[acyl-carrier protein] + Hexadecanoyl-[acp] <=> 3-Oxostearoyl-[acp]. Hexadecanoyl-[acp] + Malonyl-[acyl-carrier protein] <=> 3-Oxostearoyl-[acp] + Acyl-carrier protein + CO2 (R07762, EC 2.3.1.179). Catalysed by 3-oxoacyl-[acyl-carrier-protein] synthase II: 121742016, 121745560, 121747684, 121752224, 121756198, 121759251, 121766585, 121766755, 121767219, 121767320, 121767516, 121770264, 121778173, 121778611, 121779707, 121780731, 121780943, 121782601, 121783620, 121785190, 121785930, 121785993, 121788428, 121796237, 121799982, 121803091, 121808155.
* 3-Oxostearoyl-[acp] <=> (3R)-3-Hydroxyoctadecanoyl-[acyl-carrier protein]. 3-Oxostearoyl-[acp] + NADPH + H+ <=> (3R)-3-Hydroxyoctadecanoyl-[acyl-carrier protein] + NADP+ (R07763, EC 1.1.1.100). Catalysed by 3-oxoacyl-[acyl-carrier protein] reductase: 121767161, 121768710, 121771445, 121793582, 121794355, 121798314, 121800412, 121802991, 121808346.
* (3R)-3-Hydroxyoctadecanoyl-[acyl-carrier protein] <=> (2E)-Octadecenoyl-[acp]. (3R)-3-Hydroxyoctadecanoyl-[acyl-carrier protein] <=> (2E)-Octadecenoyl-[acp] + H2O (R07764, EC 2.3.1.-, 4.2.1.-). Catalysed by 3-hydroxyacyl-[acyl-carrier-protein] dehydratase: 121742739, 121744260, 121753948, 121758037, 121796049.
* (2E)-Octadecenoyl-[acp] <=> Octadecanoyl-[acyl-carrier protein]. (2E)-Octadecenoyl-[acp] + NADH + H+ <=> Octadecanoyl-[acyl-carrier protein] + NAD+ (R07765, EC 1.3.1.9). Catalysed by enoyl-[acyl-carrier protein] reductase I: 121748867, 121753174, 121762717, 121769373, 121769709, 121772129.
* Octadecanoyl-[acyl-carrier protein] <=> Octadecanoic acid. Octadecanoyl-[acyl-carrier protein] + H2O <=> Acyl-carrier protein + Octadecanoic acid (R08163, EC 3.1.2.14). Catalysed by fatty acyl-ACP thioesterase A: 121748946, 121763016, 121766166.
* Octanoyl-[acp] <=> Octanoic acid. Octanoyl-[acp] + H2O <=> Acyl-carrier protein + Octanoic acid (R08157, EC 3.1.2.21). Catalysed by fatty acyl-ACP thioesterase B: 121747436, 121748446, 121751285, 121753332, 121764974, 121805566, 121808565.
* Decanoyl-[acp] <=> Decanoic acid. Decanoyl-[acp] + H2O <=> Acyl-carrier protein + Decanoic acid (R08158, EC 3.1.2.21). Catalysed by fatty acyl-ACP thioesterase B: 121747436, 121748446, 121751285, 121753332, 121764974, 121805566, 121808565.
* Tetradecanoyl-[acp] <=> Tetradecanoic acid. Tetradecanoyl-[acp] + H2O <=> Acyl-carrier protein + Tetradecanoic acid (R08159, EC 3.1.2.14). Catalysed by fatty acyl-ACP thioesterase B: 121747436, 121748446, 121751285, 121753332, 121764974, 121805566, 121808565.
* Hexadecanoyl-[acp] <=> Hexadecanoic acid. Hexadecanoyl-[acp] + H2O <=> Acyl-carrier protein + Hexadecanoic acid (R01706, EC 3.1.2.14). Catalysed by fatty acyl-ACP thioesterase B: 121747436, 121748446, 121751285, 121753332, 121764974, 121805566, 121808565.
* Hexadecanoic acid <=> Palmitoyl-CoA. Palmitoyl-CoA + H2O <=> CoA + Hexadecanoic acid (R01274, EC 3.1.2.2, 3.1.2.22). Catalysed by acyl-coenzyme A thioesterase 1/2/4: 121750077, 121762845, 121763510; palmitoyl-protein thioesterase: 121784240, 121795859, 121796151, 121799531, 121801352, 121808978.
* Palmitoyl-CoA + Retinol <=> CoA + Retinyl palmitate (R02367, EC 2.3.1.76). Catalysed by diacylglycerol O-acyltransferase 1: 121746744, 121752052, 121754242, 121754245, 121796266, 121800031.
* Retinol <=> Retinal. Retinol + NAD+ <=> Retinal + NADH + H+ (R02124, EC 1.1.1.1). Catalysed by alcohol dehydrogenase: 121755631, 121759310, 121766618, 121784688; S-(hydroxymethyl)glutathione dehydrogenase / alcohol dehydrogenase: 121752836, 121759132, 121762742, 121765085, 121780543, 121792682, 121793313, 121793395, 121793403, 121793419.
* Links beta-Carotene and Zeaxanthin. beta-Carotene + 4 Reduced ferredoxin + 2 H+ + 2 Oxygen <=> Zeaxanthin + 4 Oxidized ferredoxin + 2 H2O (R09747, EC 1.14.15.24). Catalysed by beta-carotene 3-hydroxylase: 121783762, 121797398, 121797620, 121805598, 121808548.
* Links Retinol and Retinyl ester. Acyl-CoA + Retinol <=> CoA + Retinyl ester (R02366, EC 2.3.1.76). Catalysed by diacylglycerol O-acyltransferase 1: 121746744, 121752052, 121754242, 121754245, 121796266, 121800031.
* 11-cis-Retinol <=> 11-cis-Retinyl palmitate. Palmitoyl-CoA + 11-cis-Retinol <=> CoA + 11-cis-Retinyl palmitate (R08381, EC 2.3.1.76). Catalysed by diacylglycerol O-acyltransferase 1: 121746744, 121752052, 121754242, 121754245, 121796266, 121800031.
* Retinol <=> Retinal. Retinol + NADP+ <=> Retinal + NADPH + H+ (R08379, EC 1.1.1.300, 1.1.1.-). Catalysed by dehydrogenase/reductase SDR family member 4: 121785761.
* Hexadecanoic acid <=> 16-Hydroxypalmitate. Hexadecanoic acid + [Reduced NADPH---hemoprotein reductase] + Oxygen <=> 16-Hydroxypalmitate + [Oxidized NADPH---hemoprotein reductase] + H2O (R09451, EC 1.14.14.80, 1.14.-.-). Catalysed by fatty acid omega-hydroxylase: 121750409, 121792473; long-chain fatty acid omega-monooxygenase: 121794838, 121798080.
* Pantetheine 4'-phosphate <=> Dephospho-CoA. Dephospho-CoA + H2O <=> Pantetheine 4'-phosphate + AMP (R03036, EC 3.6.1.9). Catalysed by ectonucleotide pyrophosphatase/phosphodiesterase family member 1/3: 121748759, 121752257, 121791656, 121804739, 121805192.
* Hexadecanoyl-[acp] <=> Hexadecenoyl-[acyl-carrier protein]. Hexadecanoyl-[acp] + 2 Reduced ferredoxin + Oxygen + 2 H+ <=> Hexadecenoyl-[acyl-carrier protein] + 2 Oxidized ferredoxin + 2 H2O (R08161, EC 1.14.19.2). Catalysed by acyl-[acyl-carrier protein] desaturase: 121751748, 121762777, 121764214, 121775212, 121777767, 121780056, 121780557, 121783426, 121805599, 121806500.
* Hexadecenoyl-[acyl-carrier protein] <=> (9Z)-Hexadecenoic acid. Hexadecenoyl-[acyl-carrier protein] + H2O <=> Acyl-carrier protein + (9Z)-Hexadecenoic acid (R08162, EC 3.1.2.14). Catalysed by fatty acyl-ACP thioesterase A: 121748946, 121763016, 121766166.
* Acetyl-CoA <=> Malonyl-CoA. Malonyl-CoA <=> Acetyl-CoA + CO2 (R00233, EC 4.1.1.9). Catalysed by malonyl-CoA decarboxylase: 121789365, 121804508, 121806265.
* Malonyl-CoA <=> Very-long-chain 3-oxoacyl-CoA. Very-long-chain acyl-CoA + Malonyl-CoA <=> Very-long-chain 3-oxoacyl-CoA + CO2 + CoA (R10825, EC 2.3.1.199). Catalysed by 3-ketoacyl-CoA synthase: 121742010, 121743108, 121745298, 121746427, 121746996, 121747005, 121747425, 121751513, 121751521, 121752578, 121753028, 121753149, 121753424, 121755298, 121760795, 121761007, 121761410, 121762925, 121763552, 121763753, 121764300, 121764502, 121773633, 121774057, 121775146, 121776518, 121776601, 121777137, 121778233, 121778402, 121778586, 121779610, 121779769, 121781119, 121782445, 121784806, 121785546, 121787787, 121790794, 121791666, 121792739, 121793890, 121795627, 121797658, 121801046, 121805228, 121811160.
* Acetoacetyl-CoA <=> (S)-3-Hydroxybutanoyl-CoA. (S)-3-Hydroxybutanoyl-CoA + NADP+ <=> Acetoacetyl-CoA + NADPH + H+ (R01976, EC 1.1.1.157). Catalysed by 3-hydroxybutyryl-CoA dehydrogenase: 121744183, 121789914.
* beta-Sitosterol <=> Stigmasterol. beta-Sitosterol + NADPH + H+ + Oxygen <=> Stigmasterol + NADP+ + 2 H2O (R07489, EC 1.14.19.41). Catalysed by sterol 22-desaturase: 121805298, 121808148.
* Episterol <=> 5,7,24(28)-Ergostatrienol. Episterol + 2 Ferrocytochrome b5 + Oxygen + 2 H+ <=> 5,7,24(28)-Ergostatrienol + 2 Ferricytochrome b5 + 2 H2O (R07505). Catalysed by Delta7-sterol 5-desaturase: 121773640, 121775759.
* 24-Methylenecholesterol <=> 24-epi-Campesterol. 24-Methylenecholesterol + NADPH + H+ <=> 24-epi-Campesterol + NADP+ (R11096, EC 1.3.1.-). Catalysed by Delta24-sterol reductase: 121769555, 121772618, 121777693.
* 24-epi-Campesterol <=> Brassicasterol. 24-epi-Campesterol + NADPH + H+ + Oxygen <=> Brassicasterol + NADP+ + 2 H2O (R11097, EC 1.14.19.41). Catalysed by sterol 22-desaturase: 121805298, 121808148.
* Carnosine <=> beta-Alanyl-N(pi)-methyl-L-histidine. S-Adenosyl-L-methionine + Carnosine <=> S-Adenosyl-L-homocysteine + beta-Alanyl-N(pi)-methyl-L-histidine (R02144, EC 2.1.1.22). Catalysed by carnosine N-methyltransferase: 121759932, 121763508.
* Methylmalonate <=> (R)-Methylmalonyl-CoA. Methylmalonate + CoA + ATP <=> (R)-Methylmalonyl-CoA + AMP + Diphosphate (R03383, EC 6.2.1.-). Catalysed by malonyl-CoA/methylmalonyl-CoA synthetase: 121795102, 121797834.
* Propanoyl-CoA <=> 2-Methylacetoacetyl-CoA. Propanoyl-CoA + Acetyl-CoA <=> CoA + 2-Methylacetoacetyl-CoA (R00927, EC 2.3.1.16). Catalysed by acetyl-CoA acyltransferase 1: 121794487, 121797446, 121799719, 121801304, 121804481, 121805830, 121807436, 121808609.
* Propanoyl-CoA <=> Enzyme N6-(S-propyldihydrolipoyl)lysine. Propanoyl-CoA + Enzyme N6-(dihydrolipoyl)lysine <=> CoA + Enzyme N6-(S-propyldihydrolipoyl)lysine (R10998, EC 2.3.1.168). Catalysed by 2-oxoisovalerate dehydrogenase E2 component (dihydrolipoyl transacylase): 121759317, 121807917.
* 2,5-Dichloro-4-oxohex-2-enedioate <=> 2,5-Dichloro-carboxymethylenebut-2-en-4-olide. 2,5-Dichloro-carboxymethylenebut-2-en-4-olide + H2O <=> 2,5-Dichloro-4-oxohex-2-enedioate (R06835, EC 3.1.1.45). Catalysed by carboxymethylenebutenolidase: 121743722, 121755181, 121805799, 121809334.
* L-Glutamate <=> L-Glutamine. L-Glutamine + H2O <=> L-Glutamate + Ammonia (R00256, EC 6.3.5.5). Catalysed by carbamoyl-phosphate synthase large subunit: 121755576, 121755798, 121758756, 121804421, 121808238; carbamoyl-phosphate synthase small subunit: 121785195, 121787776.
* 2-Oxoglutaramate <=> 2-Oxoglutarate. 2-Oxoglutaramate + H2O <=> 2-Oxoglutarate + Ammonia (R00269, EC 3.5.1.3). Catalysed by omega-amidase: 121753289, 121769528, 121789215, 121804789, 121811666.
* 2-Oxoglutarate <=> L-Glutamate. 2 L-Glutamate + NAD+ <=> L-Glutamine + 2-Oxoglutarate + NADH + H+ (R00093, EC 1.4.1.14). Catalysed by glutamate synthase (NADH): 121747965, 121752173, 121779747, 121782410.
* L-Glutamate <=> (S)-1-Pyrroline-5-carboxylate. (S)-1-Pyrroline-5-carboxylate + NAD+ + 2 H2O <=> L-Glutamate + NADH + H+ (R00707, EC 1.2.1.88). Catalysed by 1-pyrroline-5-carboxylate dehydrogenase: 121748612, 121748673, 121787251.
* 2-Oxoglutarate <=> L-Glutamate. L-Glutamate + NAD+ + H2O <=> 2-Oxoglutarate + Ammonia + NADH + H+ (R00243, EC 1.4.1.3). Catalysed by glutamate dehydrogenase (NAD(P)+): 121742943, 121781293, 121794368, 121801828, 121811221.
* Glyoxylate <=> Glycolate. Glycolate + NADP+ <=> Glyoxylate + NADPH + H+ (R00465, EC 1.1.1.79). Catalysed by glyoxylate/hydroxypyruvate reductase: 121762461, HPR3, 121795123, 121795124; glyoxylate/succinic semialdehyde reductase: 121741852, 121744532, 121780257, 121783071.
* (4R)-4-Hydroxy-2-oxoglutarate <=> L-erythro-4-Hydroxyglutamate. L-erythro-4-Hydroxyglutamate + 2-Oxoglutarate <=> (4R)-4-Hydroxy-2-oxoglutarate + L-Glutamate (R05052, EC 2.6.1.1). Catalysed by aspartate aminotransferase, chloroplastic: 121752423, 121785040; aspartate aminotransferase, cytoplasmic: 121741463, 121744554, 121804808, 121808470; aspartate aminotransferase, mitochondrial: 121804567, 121807215.
* L-erythro-4-Hydroxyglutamate <=> L-1-Pyrroline-3-hydroxy-5-carboxylate. L-1-Pyrroline-3-hydroxy-5-carboxylate + NAD+ + 2 H2O <=> L-erythro-4-Hydroxyglutamate + NADH + H+ (R04444, EC 1.2.1.88). Catalysed by 1-pyrroline-5-carboxylate dehydrogenase: 121748612, 121748673, 121787251.
* L-erythro-4-Hydroxyglutamate <=> L-1-Pyrroline-3-hydroxy-5-carboxylate. L-1-Pyrroline-3-hydroxy-5-carboxylate + NADP+ + 2 H2O <=> L-erythro-4-Hydroxyglutamate + NADPH + H+ (R04445, EC 1.2.1.88). Catalysed by 1-pyrroline-5-carboxylate dehydrogenase: 121748612, 121748673, 121787251.
* L-erythro-4-Hydroxyglutamate <=> L-4-Hydroxyglutamate semialdehyde. L-erythro-4-Hydroxyglutamate + NADH + H+ <=> L-4-Hydroxyglutamate semialdehyde + NAD+ + H2O (R05051, EC 1.2.1.88). Catalysed by 1-pyrroline-5-carboxylate dehydrogenase: 121748612, 121748673, 121787251.
* L-Serine + Glyoxylate <=> Glycine + Hydroxypyruvate. L-Serine + Pyruvate <=> Hydroxypyruvate + L-Alanine (R00585, EC 2.6.1.51). Catalysed by alanine-glyoxylate transaminase / serine-glyoxylate transaminase / serine-pyruvate transaminase: 121747953, 121751569, 121762328, 121796957.
* Pyridoxine <=> Pyridoxine phosphate. ATP + Pyridoxine <=> ADP + Pyridoxine phosphate (R01909, EC 2.7.1.35). Catalysed by pyridoxine kinase: 121769548, 121770463, 121773647, 121777475, 121790983.
* Pyridoxine <=> Pyridoxine phosphate. Pyridoxine + Orthophosphate <=> Pyridoxine phosphate + H2O (R01911, EC 3.1.3.74). Catalysed by pyridoxal phosphate phosphatase PHOSPHO2: 121768813, 121796287, 121797294, 121800059.
* Glycine <=> L-Threonine. L-Threonine <=> Glycine + Acetaldehyde (R00751, EC 4.1.2.48). Catalysed by threonine aldolase: 121795300, 121798853.
* Hydrogen cyanide + L-Cysteine <=> 3-Cyano-L-alanine. L-Cysteine + Hydrogen cyanide <=> Hydrogen sulfide + 3-Cyano-L-alanine (R03524, EC 4.4.1.9). Catalysed by L-3-cyanoalanine synthase/ cysteine synthase: CYSC1, 121798141.
* 3-Cyano-L-alanine <=> L-Aspartate. 3-Cyano-L-alanine + 2 H2O <=> L-Aspartate + Ammonia (R00486, EC 3.5.5.4). Catalysed by beta-cyano-L-alanine hydratase/nitrilase: 121742196, 121743274, 121743340, 121743509, 121790517, 121790911, 121811014, 121811478.
* Acetate <=> Acetyl adenylate. ATP + Acetate <=> Diphosphate + Acetyl adenylate (R00316, EC 6.2.1.1). Catalysed by acetyl-CoA synthetase: 121756780, 121762092, 121765323; acetate/butyrate---CoA ligase: 121776548, 121796084, 121797029, 121799814.
* Acetyl adenylate <=> Acetyl-CoA. Acetyl adenylate + CoA <=> AMP + Acetyl-CoA (R00236, EC 6.2.1.1). Catalysed by acetyl-CoA synthetase: 121756780, 121762092, 121765323; acetate/butyrate---CoA ligase: 121776548, 121796084, 121797029, 121799814.
* Acetaldehyde <=> Acetate. Acetaldehyde + NAD+ + H2O <=> Acetate + NADH + H+ (R00710, EC 1.2.1.3). Catalysed by aldehyde dehydrogenase (NAD+): 121748310, 121755808, 121756856, 121758725, 121762588, 121767169, 121769907, 121774679, 121777234, 121781063, 121786119, 121787403, 121801245, 121801869, 121811165; aldehyde dehydrogenase family 7 member A1: 121769176, 121772143, 121789974, 121797122, 121801193.
* (R)-Lactate <=> Methylglyoxal. (R)-Lactate <=> Methylglyoxal + H2O (R09796, EC 4.2.1.130). Catalysed by D-lactate dehydratase: 121783305, 121787483.
* Pyruvate <=> (R)-Lactate. (R)-Lactate + 2 Ferricytochrome c <=> Pyruvate + 2 Ferrocytochrome c + 2 H+ (R00197, EC 1.1.2.4). Catalysed by D-lactate dehydrogenase (cytochrome): 121747444, 121792146.
* Acetyl phosphate <=> Acetate. Acetyl phosphate + H2O <=> Acetate + Orthophosphate (R00317, EC 3.6.1.7). Catalysed by acylphosphatase: 121786212.
* Pyruvate <=> Acetyl-CoA. Pyruvate + CoA + NAD+ <=> Acetyl-CoA + CO2 + NADH + H+ (R00209, EC 1.2.1.104). Catalysed by pyruvate dehydrogenase E1 component subunit alpha: 121746807, 121746845, 121756326, 121759353, 121794768, 121798163, 121802312; pyruvate dehydrogenase E1 component subunit beta: 121747036, 121751823, 121756155, 121756869, 121760342, 121765544, 121768005, 121772661, 121775585, 121776109, 121787154, 121789662; dihydrolipoyl dehydrogenase: 121749036, 121767638, 121768138, 121771820, 121771955, 121792318, 121796082, 121799806, 121801228, 121801853, 121807320; pyruvate dehydrogenase E2 component (dihydrolipoyllysine-residue acetyltransferase): 121745403, 121746747, 121750641, 121752515, 121769472, 121771760, 121778169, 121779494, 121779601, 121782252, 121782772, 121786662, 121794194, 121797762, 121811552.
* Pyruvate <=> (S)-Lactate. (S)-Lactate + NAD+ <=> Pyruvate + NADH + H+ (R00703, EC 1.1.1.27). Catalysed by L-lactate dehydrogenase: 121795675, 121799317.
* Pyruvate <=> L-Cysteine. L-Cysteine + H2O <=> Hydrogen sulfide + Pyruvate + Ammonia (R00782, EC 4.4.1.13, 4.4.1.28). Catalysed by cysteine-S-conjugate beta-lyase: 121749250, 121768521, 121771846; L-cysteine desulfhydrase: 121746386, 121753395, 121756826.
* L-Cystine <=> Thiocysteine. L-Cystine + H2O <=> Pyruvate + Ammonia + Thiocysteine (R02408, EC 4.4.1.13). Catalysed by cysteine-S-conjugate beta-lyase: 121749250, 121768521, 121771846.
* L-Cysteate <=> 3-Sulfopyruvate. L-Cysteate + 2-Oxoglutarate <=> 3-Sulfopyruvate + L-Glutamate (R02433, EC 2.6.1.1). Catalysed by aspartate aminotransferase, chloroplastic: 121752423, 121785040; aspartate aminotransferase, cytoplasmic: 121741463, 121744554, 121804808, 121808470; aspartate aminotransferase, mitochondrial: 121804567, 121807215.
* Pyruvate <=> Mercaptopyruvate. Mercaptopyruvate + Thioredoxin <=> Hydrogen sulfide + Pyruvate + Thioredoxin disulfide (R03105, EC 2.8.1.2). Catalysed by thiosulfate/3-mercaptopyruvate sulfurtransferase: 121753918, 121758449, 121804652, 121806483.
* D-Cysteine <=> Pyruvate. D-Cysteine + H2O <=> Hydrogen sulfide + Ammonia + Pyruvate (R01874, EC 4.4.1.15). Catalysed by D-cysteine desulfhydrase: 121762339, 121766169, 121785332, 121785333, 121786061, 121789344, 121794513, 121800439.
* 3-Sulfinylpyruvate <=> 3-Sulfino-L-alanine. 3-Sulfino-L-alanine + 2-Oxoglutarate <=> 3-Sulfinylpyruvate + L-Glutamate (R02619, EC 2.6.1.1). Catalysed by aspartate aminotransferase, chloroplastic: 121752423, 121785040; aspartate aminotransferase, cytoplasmic: 121741463, 121744554, 121804808, 121808470; aspartate aminotransferase, mitochondrial: 121804567, 121807215.
* L-Cysteine + [Enzyme]-cysteine <=> [Enzyme]-S-sulfanylcysteine. [Enzyme]-cysteine + L-Cysteine <=> [Enzyme]-S-sulfanylcysteine + L-Alanine (R07460, EC 2.8.1.7). Catalysed by cysteine desulfurase: 121774937, 121777279.
* 3-Sulfino-L-alanine <=> Hypotaurine. 3-Sulfino-L-alanine <=> Hypotaurine + CO2 (R02466, EC 4.1.1.15). Catalysed by glutamate decarboxylase: 121768857, 121769971, 121775219, 121777314, 121783195, 121787561, 121807364.
* Taurine <=> L-Cysteate. L-Cysteate <=> Taurine + CO2 (R01682, EC 4.1.1.15). Catalysed by glutamate decarboxylase: 121768857, 121769971, 121775219, 121777314, 121783195, 121787561, 121807364.
* Hypotaurine <=> Taurine. Hypotaurine + NADPH + H+ + Oxygen <=> Taurine + NADP+ + H2O (R12959, EC 1.8.1.-). Catalysed by dimethylaniline monooxygenase (N-oxide forming) / hypotaurine monooxygenase: 121746745, 121752442, 121796234, 121799978, 121802475, 121806549.
* Mercaptopyruvate <=> L-Cysteine. L-Cysteine + 2-Oxoglutarate <=> Mercaptopyruvate + Glutamate (R00896, EC 2.6.1.1). Catalysed by aspartate aminotransferase, chloroplastic: 121752423, 121785040; aspartate aminotransferase, cytoplasmic: 121741463, 121744554, 121804808, 121808470; aspartate aminotransferase, mitochondrial: 121804567, 121807215.
* Phosphoenolpyruvate <=> Pyruvate. Nucleoside triphosphate + Pyruvate <=> NDP + Phosphoenolpyruvate (R02320, EC 2.7.1.40). Catalysed by pyruvate kinase: 121746576, 121747959, 121748428, 121748451, 121750369, 121750642, 121752144, 121752371, 121755090, 121759416, 121762603, 121766026, 121767098, 121768280, 121768713, 121770606, 121772150, 121775593, 121775735, 121778090, 121784676, 121785043, 121785751, 121789532, 121789618, 121794665, 121797984, 121798815, 121801965, 121803025, 121804975, 121807743, 121809287, 121809591.
* Oxaloacetate <=> L-Aspartate. L-Aspartate + H2O + Oxygen <=> Oxaloacetate + Ammonia + Hydrogen peroxide (R00357, EC 1.4.3.16). Catalysed by L-aspartate oxidase: 121766403, 121771541.
* Glyoxylate <=> Glycolate. Glycolate + NAD+ <=> Glyoxylate + NADH + H+ (R00717, EC 1.1.1.29). Catalysed by glycerate dehydrogenase: 121788618, 121804542, 121808168.
* 2-Oxoglutarate <=> Succinyl-CoA. 2-Oxoglutarate + CoA + NAD+ <=> Succinyl-CoA + CO2 + NADH + H+ (R08549, EC 1.2.1.105). Catalysed by 2-oxoglutarate dehydrogenase E1 component: 121744929, 121748364, 121751986, 121755648, 121759195, 121790597, 121810080; dihydrolipoyl dehydrogenase: 121749036, 121767638, 121768138, 121771820, 121771955, 121792318, 121796082, 121799806, 121801228, 121801853, 121807320; 2-oxoglutarate dehydrogenase E2 component (dihydrolipoamide succinyltransferase): 121748835, 121792298, 121798938.
* trans,trans-Farnesyl diphosphate <=> Squalene. 2 trans,trans-Farnesyl diphosphate + NADPH + H+ <=> Squalene + 2 Diphosphate + NADP+ (R06223, EC 2.5.1.21). Catalysed by farnesyl-diphosphate farnesyltransferase: 121746788, 121748033, 121751570, 121760195, 121763316, 121787688.
* trans,trans-Farnesyl diphosphate <=> Nerolidol. trans,trans-Farnesyl diphosphate + H2O <=> Nerolidol + Diphosphate (R08374, EC 4.2.3.48). Catalysed by (3S,6E)-nerolidol synthase: 121759727, 121783505, 121787949, 121794424.
* Lanosterol <=> 4,4-Dimethyl-5alpha-cholesta-8,14,24-trien-3beta-ol. Lanosterol + 6 Reduced ferredoxin + 6 H+ + 3 Oxygen <=> 4,4-Dimethyl-5alpha-cholesta-8,14,24-trien-3beta-ol + Formate + 6 Oxidized ferredoxin + 4 H2O (R12323, EC 1.14.15.36). Catalysed by sterol 14alpha-demethylase: 121746430, 121753326, 121796468.
* Zymosterol <=> 5alpha-Cholesta-7,24-dien-3beta-ol (R04804, EC 5.3.3.5). Catalysed by cholestenol Delta-isomerase: 121760196, 121763490.
* Desmosterol <=> Cholesterol. Cholesterol + NADP+ <=> Desmosterol + H+ + NADPH (R01457, EC 1.3.1.72). Catalysed by Delta24-sterol reductase: 121769555, 121772618, 121777693.
* 7-Dehydrodesmosterol <=> 7-Dehydrocholesterol. 7-Dehydrodesmosterol + NADPH + H+ <=> 7-Dehydrocholesterol + NADP+ (R07507, EC 1.3.1.72). Catalysed by Delta24-sterol reductase: 121769555, 121772618, 121777693.
* Lathosterol <=> 5alpha-Cholesta-7,24-dien-3beta-ol. Lathosterol + NADP+ <=> 5alpha-Cholesta-7,24-dien-3beta-ol + NADPH + H+ (R05703, EC 1.3.1.72). Catalysed by Delta24-sterol reductase: 121769555, 121772618, 121777693.
* 2-Methylpropanoyl-CoA <=> 2-Methylprop-2-enoyl-CoA. 2-Methylpropanoyl-CoA + Acceptor <=> 2-Methylprop-2-enoyl-CoA + Reduced acceptor (R02661, EC 1.3.8.7). Catalysed by acyl-CoA dehydrogenase: 121768568, 121772570.
* 2-Methylprop-2-enoyl-CoA <=> (S)-3-Hydroxyisobutyryl-CoA. 2-Methylprop-2-enoyl-CoA + H2O <=> (S)-3-Hydroxyisobutyryl-CoA (R04224, EC 4.2.1.17). Catalysed by enoyl-CoA hydratase: 121796060, 121801444.
* (S)-3-Hydroxyisobutyryl-CoA <=> (S)-3-Hydroxyisobutyrate. (S)-3-Hydroxyisobutyryl-CoA + H2O <=> CoA + (S)-3-Hydroxyisobutyrate (R05064, EC 3.1.2.4). Catalysed by 3-hydroxyisobutyryl-CoA hydrolase: 121742493, 121745447, 121749712, 121751917, 121755895, 121759745, 121762504, 121765765, 121784357, 121809104.
* (S)-3-Hydroxyisobutyrate <=> (S)-Methylmalonate semialdehyde. (S)-3-Hydroxyisobutyrate + NAD+ <=> (S)-Methylmalonate semialdehyde + NADH + H+ (R05066, EC 1.1.1.31). Catalysed by 3-hydroxyisobutyrate dehydrogenase: 121782441, 121801597; 3-hydroxyisobutyrate/3-hydroxypropionate dehydrogenase: 121746195.
* (S)-Methylmalonate semialdehyde <=> Propanoyl-CoA. (S)-Methylmalonate semialdehyde + CoA + NAD+ <=> Propanoyl-CoA + CO2 + NADH + H+ (R00935, EC 1.2.1.27). Catalysed by malonate-semialdehyde dehydrogenase (acetylating) / methylmalonate-semialdehyde dehydrogenase: 121753993, 121753994, 121755839, 121758775, 121759450.
* (S)-Methylmalonate semialdehyde <=> Methylmalonate. (S)-Methylmalonate semialdehyde + NAD+ + H2O <=> Methylmalonate + NADH + H+ (R03869, EC 1.2.1.3). Catalysed by aldehyde dehydrogenase (NAD+): 121748310, 121755808, 121756856, 121758725, 121762588, 121767169, 121769907, 121774679, 121777234, 121781063, 121786119, 121787403, 121801245, 121801869, 121811165; aldehyde dehydrogenase family 7 member A1: 121769176, 121772143, 121789974, 121797122, 121801193.
* 2-Methylpropanoyl-CoA <=> [Dihydrolipoyllysine-residue (2-methylpropanoyl)transferase] S-(2-methylpropanoyl)dihydrolipoyllysine. 2-Methylpropanoyl-CoA + Enzyme N6-(dihydrolipoyl)lysine <=> CoA + [Dihydrolipoyllysine-residue (2-methylpropanoyl)transferase] S-(2-methylpropanoyl)dihydrolipoyllysine (R02662, EC 2.3.1.168). Catalysed by 2-oxoisovalerate dehydrogenase E2 component (dihydrolipoyl transacylase): 121759317, 121807917.
* (9Z,12Z,15Z)-Octadecatrienoic acid <=> Phosphatidylcholine. Phosphatidylcholine + H2O <=> 1-Acyl-sn-glycero-3-phosphocholine + (9Z,12Z,15Z)-Octadecatrienoic acid (R07859, EC 3.1.1.4). Catalysed by secretory phospholipase A2: 121779565, 121780922, 121783492, 121787954; TAG lipase / steryl ester hydrolase / phospholipase A2 / LPA acyltransferase: 121749697, 121753038, 121753082.
* Phosphatidylcholine <=> Phosphatidate. Phosphatidylcholine + H2O <=> Phosphatidate + Choline (R01310, EC 3.1.4.4). Catalysed by phospholipase D1/2: 121740826, 121744176, 121744884, 121748230, 121749101, 121766375, 121767281, 121771729, 121772265, 121772685, 121774899, 121777040, 121779686, 121782008, 121784842, 121789015, 121792322, 121795050, 121795380, 121796585, 121797893, 121798931, 121799929, 121801148, 121805751, 121809508, 121810942; phospholipase D3/4: 121752415, 121783917.
* (9Z,12Z,15Z)-Octadecatrienoic acid <=> Phosphatidylcholine. Phosphatidylcholine + H2O <=> 2-Acyl-sn-glycero-3-phosphocholine + (9Z,12Z,15Z)-Octadecatrienoic acid (R07860, EC 3.1.1.32). Catalysed by phospholipase A1: 121759695, 121771179, 121779492, 121796951, 121801012, 121803266, 121804460; phospholipase A1: 121752933, 121762657, 121764551, 121785099, 121788701, 121791376.
* Phenylpyruvate <=> 2-Hydroxy-3-phenylpropenoate (R01378, EC 5.3.2.1). Catalysed by phenylpyruvate tautomerase: 121749670, 121753382, 121760083, 121763647, 121794777, 121798000.
* 2-Phenylacetamide <=> Phenylacetic acid. 2-Phenylacetamide + H2O <=> Phenylacetic acid + Ammonia (R02540, EC 3.5.1.4). Catalysed by amidase: 121746516, 121765583.
* 3-Fumarylpyruvate <=> Fumarate + Pyruvate. 3-Fumarylpyruvate + H2O <=> Fumarate + Pyruvate (R01085, EC 3.7.1.5). Catalysed by acylpyruvate hydrolase: 121768794, 121772486.
* L-Phenylalanine <=> Phenethylamine. L-Phenylalanine <=> Phenethylamine + CO2 (R00699, EC 4.1.1.28). Catalysed by aromatic-L-amino-acid/L-tryptophan decarboxylase: 121743435, 121745638, 121752808, 121754257, 121757235, 121811197, 121811678.
* L-Tyrosine + 3,4-Dihydroxy-L-phenylalanine <=> Dopaquinone. 3,4-Dihydroxy-L-phenylalanine + L-Tyrosine + Oxygen <=> Dopaquinone + 3,4-Dihydroxy-L-phenylalanine + H2O (R02078, EC 1.10.3.1). Catalysed by polyphenol oxidase: 121767266, 121767273, 121767974, 121768623, 121768625, 121768629, 121769470, 121771254, 121772754, 121773536, 121774963, 121775245, 121791112, 121803209.
* 3-(4-Hydroxyphenyl)pyruvate <=> 2-Hydroxy-3-(4-hydroxyphenyl)propenoate (R03342, EC 5.3.2.1). Catalysed by phenylpyruvate tautomerase: 121749670, 121753382, 121760083, 121763647, 121794777, 121798000.
* Mandelonitrile <=> Hydrogen cyanide. Mandelonitrile <=> Hydrogen cyanide + Benzaldehyde (R01767, EC 4.1.2.10). Catalysed by (R)-mandelonitrile lyase: 121778127, 121781122.
* Mandelonitrile <=> Prunasin. Prunasin + H2O <=> Mandelonitrile + D-Glucose (R02558, EC 3.2.1.21). Catalysed by beta-glucosidase: 121744353, 121760369, 121762720, BGLU40 (121769300), BGLU41 (121776121), 121783325, 121786638; beta-glucosidase: 121741741, 121741874, 121742417, 121743403, 121744975, 121745358, 121777637, 121785908, 121787021, 121789002, 121790667, 121792137, 121798952, 121811189; beta-glucosidase: 121784928, 121787436, 121802210, 121809533.
* Prunasin <=> Amygdalin. Prunasin + D-Glucose <=> Amygdalin + H2O (R02985, EC 3.2.1.21). Catalysed by beta-glucosidase: 121744353, 121760369, 121762720, BGLU40, BGLU41, 121783325, 121786638; beta-glucosidase: 121741741, 121741874, 121742417, 121743403, 121744975, 121745358, 121777637, 121785908, 121787021, 121789002, 121790667, 121792137, 121798952, 121811189; beta-glucosidase: 121784928, 121787436, 121802210, 121809533.
* L-Phenylalanine <=> Phenylacetaldehyde. L-Phenylalanine + Oxygen + H2O <=> Phenylacetaldehyde + CO2 + Ammonia + Hydrogen peroxide (R11918, EC 4.1.1.109). Catalysed by phenylacetaldehyde synthase: 121783895, 121786170, 121790730.
* Caffeate <=> Caffeoyl-CoA. ATP + Caffeate + CoA <=> AMP + Diphosphate + Caffeoyl-CoA (R01943, EC 6.2.1.12). Catalysed by 4-coumarate--CoA ligase: 121741107, 121742024, 121742999, 121745006, 121748855, 121750221, 121751241, 121761224, 121764022, 121779380, 121780536, 121781453, 121781968, 121783754, 121790588, 121791254, 121794624, 121795756, 121798370, 121802256, 121802833, 121804700, 121806031, 121806271, 121808122.
* Caffeoyl-CoA <=> Eriodictyol chalcone. Caffeoyl-CoA + 3 Malonyl-CoA <=> Eriodictyol chalcone + 4 CoA + 3 CO2 (R07988, EC 2.3.1.74). Catalysed by chalcone synthase: 121796009, 121796010, 121799715, 121808330, 121808642.
